# Methane metabolism - Pyrococcus furiosus COM1
KEGG pathway pfi00680
Organism: Pyrococcus furiosus COM1 (Prokaryotes > Archaea > Methanobacteriota > Pyrococcus)
Genes are placed on KEGG's reference pathway by orthology. The organism may not use every step.
Class: Metabolism > Energy metabolism

[Serine biosynthesis, glycerate-3P => serine (module M00020, complete in this genome)]
1. 3-Phospho-D-glycerate => 3-Phosphonooxypyruvate. 3-Phospho-D-glycerate + NAD+ <=> 3-Phosphonooxypyruvate + NADH + H+ (R01513, EC 1.1.1.95). Catalysed by D-3-phosphoglycerate dehydrogenase / 2-oxoglutarate reductase: PFC_06195.
2. 3-Phosphonooxypyruvate => O-Phospho-L-serine. O-Phospho-L-serine + 2-Oxoglutarate <=> 3-Phosphonooxypyruvate + L-Glutamate (R04173, EC 2.6.1.52). Catalysed by phosphoserine transaminase: PFC_06595.
3. O-Phospho-L-serine => L-Serine. O-Phospho-L-serine + H2O <=> L-Serine + Orthophosphate (R00582, EC 3.1.3.3). Catalysed by phosphoserine phosphatase: PFC_08980.

[Further reactions]
Glycine => L-Serine. 5,10-Methylenetetrahydrofolate + Glycine + H2O <=> Tetrahydrofolate + L-Serine (R00945, EC 2.1.2.1). Catalysed by glycine hydroxymethyltransferase: glyA (PFC_09700).
D-Glycerate => 2-Phospho-D-glycerate. D-Glycerate + ATP <=> 2-Phospho-D-glycerate + ADP (R08572, EC 2.7.1.165). Catalysed by glycerate 2-kinase: PFC_08090.
2-Phospho-D-glycerate <=> Phosphoenolpyruvate. 2-Phospho-D-glycerate <=> Phosphoenolpyruvate + H2O (R00658, EC 4.2.1.11). Catalysed by enolase 1/2/3: PFC_10400, eno (PFC_00135).
Phosphoenolpyruvate => Oxaloacetate. Orthophosphate + Oxaloacetate <=> H2O + Phosphoenolpyruvate + CO2 (R00345, EC 4.1.1.31). Catalysed by phosphoenolpyruvate carboxylase: PFC_08705.
L-Tyrosine => Tyramine. L-Tyrosine <=> Tyramine + CO2 (R00736, EC 4.1.1.25). Catalysed by tyrosine decarboxylase / aspartate 1-decarboxylase: PFC_05020.
Glycerone phosphate <=> D-Fructose 1,6-bisphosphate. D-Fructose 1,6-bisphosphate <=> Glycerone phosphate + D-Glyceraldehyde 3-phosphate (R01068, EC 4.1.2.13). Catalysed by fructose 1,6-bisphosphate aldolase/phosphatase: PFC_02205; fructose-bisphosphate aldolase, class I: PFC_08800.
D-Fructose 1,6-bisphosphate => D-Fructose 6-phosphate. D-Fructose 1,6-bisphosphate + H2O <=> D-Fructose 6-phosphate + Orthophosphate (R00762, EC 3.1.3.11). Catalysed by fructose 1,6-bisphosphate aldolase/phosphatase: PFC_02205.
D-Ribulose 5-phosphate + Formaldehyde <=> D-arabino-Hex-3-ulose 6-phosphate (R05338, EC 4.1.2.43). Catalysed by 3-hexulose-6-phosphate synthase / 6-phospho-3-hexuloisomerase: PFC_00160.
D-arabino-Hex-3-ulose 6-phosphate <=> D-Fructose 6-phosphate (R05339, EC 5.3.1.27). Catalysed by 3-hexulose-6-phosphate synthase / 6-phospho-3-hexuloisomerase: PFC_00160.
L-Serine => 5,10-Methylenetetrahydromethanopterin. L-Serine + 5,6,7,8-Tetrahydromethanopterin <=> 5,10-Methylenetetrahydromethanopterin + Glycine + H2O (R09099, EC 2.1.2.1). Catalysed by glycine hydroxymethyltransferase: glyA.
2-Phospho-D-glycerate <=> 3-Phospho-D-glycerate (R01518, EC 5.4.2.12). Catalysed by 2,3-bisphosphoglycerate-independent phosphoglycerate mutase: PFC_08785.
Acetyl-CoA => Pyruvate. 2 Reduced ferredoxin + Acetyl-CoA + CO2 + 2 H+ <=> 2 Oxidized ferredoxin + Pyruvate + CoA (R01196, EC 1.2.7.1). Catalysed by pyruvate ferredoxin oxidoreductase alpha subunit: porA (PFC_04060); pyruvate ferredoxin oxidoreductase beta subunit: PFC_04055; pyruvate ferredoxin oxidoreductase delta subunit: porD (PFC_04065); 2-oxoisovalerate/pyruvate ferredoxin oxidoreductase gamma subunit: PFC_04085.
Pyruvate => Phosphoenolpyruvate. ATP + Pyruvate + H2O <=> AMP + Phosphoenolpyruvate + Orthophosphate (R00199, EC 2.7.9.2). Catalysed by pyruvate, water dikinase: PFC_07990.
D-Fructose 6-phosphate => D-Fructose 1,6-bisphosphate. ADP + D-Fructose 6-phosphate <=> AMP + D-Fructose 1,6-bisphosphate (R05805, EC 2.7.1.146). Catalysed by ADP-dependent phosphofructokinase/glucokinase: PFC_00640, PFC_09670.

[Modules complete in this genome]
Serine biosynthesis, glycerate-3P => serine (M00020)
